AGORA2 Escherichia coli KTE188: Pyruvate metabolism
Organism: Escherichia coli KTE188
34 reactions and 81 genes.

reaction | equation | compartment | EC | gene rule | PMID
S-(2-Hydroxyacyl)glutathione hydrolase | H2O + S-(2-Hydroxyacyl)glutathione ⇌ 2-Hydroxy carboxylate + Reduced glutathione | cytosol | - | WP_001327408.1 | -
Lactoylglutathione Lyase | Reduced glutathione + methylglyoxal → (R)-S-lactoylglutathionate(1-) | cytosol | 4.4.1.5 | WP_001237802.1 or A13M_RS14670 | -
Hydroxyacylglutathione Hydrolase | H2O + (R)-S-lactoylglutathionate(1-) → Reduced glutathione + H+ + D-lactate | cytosol | 3.1.2.6 | (A13M_RS21445 or WP_001533883.1) or WP_001327408.1 | -
D-Lactate dehydrogenase irreversible | 2 Ferricytochrome c + D-lactate → 2 Ferrocytochrome C + 2 H+ + Pyruvate | cytosol | 1.1.2.4, 1.1.2.5 | A13M_RS11365 or A13M_RS13635 or WP_000097371.1 | -
2-aceto-2-hydroxybutanoate synthase | 2-Oxobutanoate + H+ + Pyruvate → (S)-2-Aceto-2-hydroxybutanoate + CO2 | cytosol | 2.2.1.6 | WP_001315617.1 or WP_000168476.1 or WP_000751634.1 | -
D-Lactate Dehydrogenase | D-lactate + NAD+ ⇌ H+ + NADH + Pyruvate | cytosol | 1.1.1.28 | (A13M_RS11365 or WP_000097371.1 or A13M_RS13635) or (A13M_RS13635 or WP_000097371.1 or A13M_RS11365) | -
pyruvate formate lyase | CoA + Pyruvate → Acetyl-CoA + Formate | cytosol | 2.3.1.54 | (A13M_RS06030 or A13M_RS01185 or A13M_RS18420) or (A13M_RS18040 or A13M_RS18415 or A13M_RS01180) | -
acetaldehyde dehydrogenase (acetylating) | Acetaldehyde + CoA + NAD+ ⇌ Acetyl-CoA + H+ + NADH | cytosol | 1.2.1.10 | A13M_RS13095 or A13M_RS09700 | -
Acetyl-CoA:carbon-dioxide ligase (ADP-forming) | Acetyl-CoA + Carboxybiotin-carboxyl-carrier protein → Holocarboxylase (biotin covalent bound to Lys residue of apoC) + Malonyl-CoA | cytosol | 6.4.1.2 | A13M_RS10490 and A13M_RS21585 | -
Pyruvate-flavodoxin oxidoreductase (EC 1.2.7.-) | Acetyl-CoA + CO2 + Reduced ferredoxin ⇌ CoA + Oxidized ferredoxin + H+ + Pyruvate | cytosol | 1.2.7.1 | A13M_RS13620 | -
pyruvate oxidase | H2O + Pyruvate + Ubiquinone-8 → Acetate + CO2 + Ubiquinol-8 | cytosol | 1.2.2.2 | A13M_RS18180 | -
acetate kinase | Acetate + ATP ⇌ Acetyl phosphate + ADP | cytosol | 2.7.2.1 | (A13M_RS10585 or A13M_RS06025 or WP_000095707.1) or (WP_001298325.1 or A13M_RS06025) | -
acylphosphatase (2) | Acetyl phosphate + H2O → Acetate + H+ + phosphate | cytosol | 3.6.1.7 | A13M_RS17755 | -
Pyrophosphate:acetate phosphotransferase | Acetate + Diphosphate → Acetyl phosphate + phosphate | cytosol | - | A13M_RS19640 or A13M_RS20475 or WP_000661611.1 or WP_000037984.1 or A13M_RS23120 or A13M_RS01835 or WP_000240546.1 or WP_000428627.1 or WP_000855367.1 | -
phosphotransacetylase | Acetyl-CoA + phosphate ⇌ Acetyl phosphate + CoA | cytosol | 2.3.1.8 | A13M_RS10580 or WP_000584522.1 or WP_000086709.1 | -
pyruvate oxidase | H+ + O2 + phosphate + Pyruvate → Acetyl phosphate + CO2 + Hydrogen peroxide | cytosol | 1.2.3.3 | WP_000815365.1 | -
Formate-hydrogen lyase | Formate + H+ → CO2 + Hydrogen | cytosol | 1.2.1.2, 1.12.1.2 | - | -
D-lactate dehydrogenase | D-lactate + Ubiquinone-8 → Pyruvate + Ubiquinol-8 | cytosol | 1.1.2.4 | A13M_RS13635 or WP_000097371.1 or A13M_RS11365 | -
L-Citramalyl-CoA hydro-lyase | (3S)-citramalyl-CoA(5-) ⇌ H2O + itaconyl-CoA(5-) | cytosol | - | A13M_RS02525 | -
aldehyde dehydrogenase (aminoacetaldehyde, nad[c]) | Aminoacetaldehyde + H2O + NAD+ ⇌ Glycine + 2 H+ + NADH | cytosol | 1.2.1.3 | WP_000183973.1 or WP_000115964.1 or WP_000153502.1 | -
(R)-Acetoin racemase | (R)-Acetoin ⇌ (S)-Acetoin | cytosol | - | WP_000816280.1 or A13M_RS04755 | -
(S)-alpha-hydroxyglutarate dehydrogenase | NAD+ + (S)-2-Hydroxyglutarate ⇌ 2-Oxoglutarate + H+ + NADH | cytosol | - | WP_001305290.1 | -
2-Oxogluterate synthase | CO2 + NADH + Succinyl-CoA → 2-Oxoglutarate + CoA + NAD+ | cytosol | 1.2.4.2, 1.8.1.4, 2.3.1.61 | (A13M_RS00600 or A13M_RS18875 or WP_001304713.1) or A13M_RS00590 or (A13M_RS00595 or A13M_RS18870) | -
alcohol dehydrogenase (glycerol) | D-Glyceraldehyde + H+ + NADH ⇌ Glycerol + NAD+ | cytosol | 1.1.1.1 | WP_000737369.1 or A13M_RS03680 or A13M_RS19055 or A13M_RS13095 or A13M_RS20465 or WP_001058819.1 or A13M_RS13985 or WP_000234746.1 or A13M_RS01555 or A13M_RS23030 or WP_001528388.1 | -
Dihydroxyacetone phosphotransferase | glycerone + Phosphoenolpyruvate → Dihydroxyacetone phosphate + Pyruvate | cytosol | 2.7.1.121 | (A13M_RS22885 or A13M_RS12870) or (A13M_RS22885 or A13M_RS12870) or (A13M_RS22885 or A13M_RS12870) or A13M_RS12875 or (A13M_RS22885 or A13M_RS12870) or A13M_RS12880 | -
Methylglyoxal Synthase | Dihydroxyacetone phosphate → methylglyoxal + phosphate | cytosol | 4.2.3.3 | A13M_RS17780 or WP_001295939.1 | -
Lactaldehyde Dehydrogenase | H2O + (S)-lactaldehyde + NAD+ → 2 H+ + L-lactate + NADH | cytosol | 1.2.1.22 | A13M_RS03690 or A13M_RS13705 | -
S lactate acetaldehyde lyase formate forming | L-lactate → Acetaldehyde + Formate | cytosol | - | A13M_RS22625 | -
L-Lactate dehydrogenase, irreversible | 2 Ferricytochrome c + L-lactate → 2 Ferrocytochrome C + 2 H+ + Pyruvate | cytosol | - | A13M_RS21040 or A13M_RS03600 | -
L-Lactate dehydrogenase (ubiquinone) | L-lactate + Ubiquinone-8 → Pyruvate + Ubiquinol-8 | cytosol | 1.1.2.3 | A13M_RS03600 or A13M_RS21040 | -
L-Lactate dehydrogenase (menaquinone) | L-lactate + Menaquinone 8 → Menaquinol 8 + Pyruvate | cytosol | 1.1.2.3 | A13M_RS21040 or A13M_RS03600 | -
Lactaldehyde reductase (glycolaldehyde) | glycolaldehyde + H+ + NADH ⇌ 1,2-Ethanediol + NAD+ | cytosol | - | A13M_RS08260 or WP_001350150.1 | -
Malic Enzyme (NADP) | L-malate + NADP+ → CO2 + NADPH + Pyruvate | cytosol | 1.1.1.40 | A13M_RS09660 or WP_000342651.1 | -
phosphoenolpyruvate carboxylase | CO2 + H2O + Phosphoenolpyruvate → H+ + Oxaloacetate + phosphate | cytosol | 4.1.1.31 | A13M_RS01160 or WP_001005579.1 | -

Genes: WP_001327408.1, A13M_RS02525, WP_000183973.1, WP_000115964.1, WP_000153502.1, A13M_RS13095, A13M_RS09700, A13M_RS10490, A13M_RS21585, WP_001315617.1, WP_000168476.1, WP_000751634.1, A13M_RS10585, A13M_RS06025, WP_000095707.1, WP_001298325.1, WP_000816280.1, A13M_RS04755, A13M_RS17755, WP_001305290.1, A13M_RS00600, A13M_RS18875, WP_001304713.1, A13M_RS00590, A13M_RS00595, A13M_RS18870, WP_000737369.1, A13M_RS03680, A13M_RS19055, A13M_RS20465, WP_001058819.1, A13M_RS13985, WP_000234746.1, A13M_RS01555, A13M_RS23030, WP_001528388.1, A13M_RS22885, A13M_RS12870, A13M_RS12875, A13M_RS12880, A13M_RS11365, A13M_RS13635, WP_000097371.1, A13M_RS21445, WP_001533883.1, A13M_RS22625, A13M_RS03690, A13M_RS13705, A13M_RS08260, WP_001350150.1, WP_001237802.1, A13M_RS14670, A13M_RS21040, A13M_RS03600, A13M_RS09660, WP_000342651.1, A13M_RS17780, WP_001295939.1, A13M_RS06030, A13M_RS01185, A13M_RS18420, A13M_RS18040, A13M_RS18415, A13M_RS01180, A13M_RS13620, A13M_RS18180, A13M_RS01160, WP_001005579.1, A13M_RS19640, A13M_RS20475, WP_000661611.1, WP_000037984.1, A13M_RS23120, A13M_RS01835, WP_000240546.1, WP_000428627.1, WP_000855367.1, A13M_RS10580, WP_000584522.1, WP_000086709.1, WP_000815365.1